A KEGG organism pathway
Organism: Vibrio sp. J383 (Prokaryotes > Bacteria > other Gammaproteobacteria > Vibrio)
Derived from the reference map by orthology, which does not show that the pathway is active here.
Only part of this genome's gene assignments is listed here.

## Reactions
- Daidzin => Daidzein. Daidzin + H2O <=> Daidzein + beta-D-Glucose (R13051, EC 3.2.1.21). Catalysed by beta-glucosidase: bglX (M4S28_07145).
- Genistin => Genistein. Genistin + H2O <=> Genistein + beta-D-Glucose (R13052, EC 3.2.1.21). Catalysed by beta-glucosidase: bglX.
- Isoquercitrin => Quercetin. Isoquercitrin + H2O <=> Quercetin + beta-D-Glucose (R13065, EC 3.2.1.21). Catalysed by beta-glucosidase: bglX.
- Naringenin 7-O-beta-D-glucoside => Naringenin. Naringenin 7-O-beta-D-glucoside + H2O <=> Naringenin + beta-D-Glucose (R13081, EC 3.2.1.21). Catalysed by beta-glucosidase: bglX.

This pathway is Degradation of flavonoids - Vibrio sp. J383.
KEGG pathway viz00946
Class: Metabolism > Biosynthesis of other secondary metabolites

Flavonoids are polyphenolic compounds with the C6-C3-C6 skeleton structure. Natural flavonoids, including their O-glycoside and C-glycoside forms, are synthesized as plant secondary metabolites and thus ubiquitously found in foods of plant origin. Because of the potential health benefits of dietary flavonoids, there has been much interest in characterizing the involvement of gut microbiome and identifying key metabolites and their interactions. For example, equol metabolized from soy products is known to have estrogenic activity.
